EMBL GEMs Brevibacterium casei S18: Pentose phosphate pathway
Organism: Brevibacterium casei S18
6 reactions and 6 genes.
The model file names no subsystems; reactions are grouped by the subsystem or pathway that their identifiers have in BiGG, VMH, KEGG or MetaCyc, so a group may be only a fragment of its pathway.

1. Phosphogluconate dehydrogenase (GND), EC 1.1.1.44
   6-Phospho-D-gluconate + NADP+ → CO2 + NADPH + D-Ribulose 5-phosphate  (cytosol)
   Genes: WP_009376065.1

2. Ribulose 5-phosphate 3-epimerase (RPE), EC 5.1.3.1
   D-Ribulose 5-phosphate ⇌ D-Xylulose 5-phosphate  (cytosol)
   Genes: rpe

3. Transketolase (TKT1), EC 2.2.1.1
   Alpha-D-Ribose 5-phosphate + D-Xylulose 5-phosphate ⇌ Glyceraldehyde 3-phosphate + Sedoheptulose 7-phosphate  (cytosol)
   Genes: tkt

4. Transaldolase (TALA), EC 2.2.1.2
   Glyceraldehyde 3-phosphate + Sedoheptulose 7-phosphate ⇌ D-Erythrose 4-phosphate + D-Fructose 6-phosphate  (cytosol)
   Genes: WP_009377210.1

5. Transketolase (TKT2), EC 2.2.1.1
   D-Erythrose 4-phosphate + D-Xylulose 5-phosphate ⇌ D-Fructose 6-phosphate + Glyceraldehyde 3-phosphate  (cytosol)
   Genes: tkt

6. Ribose-5-phosphate isomerase (RPI), EC 5.3.1.6
   Alpha-D-Ribose 5-phosphate ⇌ D-Ribulose 5-phosphate  (cytosol)
   Genes: I6G93_RS03125 or I6G93_RS13650